Fructose and mannose metabolism in Actinomyces israelii
Subsystem of 1659.4 (emmamglass/PATHGENN), a genome-scale metabolic model of Actinomyces israelii. It holds 11 reactions and 15 genes.
The model file names no subsystems; reactions are grouped by the subsystem or pathway that their identifiers have in BiGG, VMH, KEGG or MetaCyc, so a group may be only a fragment of its pathway.
Identifiers like air:NCTC12972_01225 are KEGG genes, often of other species, which seem to stand in for this genome's matching genes.

1. D-Allose-6-Phosphate Aldose-Ketose-Isomerase, EC 5.3.1.-
   D-Allose 6-phosphate <=> Allulose 6-phosphate  (cytosol)
   Genes: air:NCTC12972_01225

2. GDP-6-deoxy-D-talose:NADP+ 4-oxidoreductase, EC 1.1.1.135
   GDP-6-deoxy-D-talose + NADP <=> GDP-4-dehydro-D-rhamnose + NADPH + H+  (cytosol)
   Genes: bhy:BHWA1_02680

3. GDP-6-deoxy-D-talose:NAD+ 4-oxidoreductase, EC 1.1.1.135
   GDP-6-deoxy-D-talose + NAD <=> NADH + H+ + GDP-4-dehydro-D-rhamnose  (cytosol)
   Genes: bhy:BHWA1_02680

4. D-Fructose 1-phosphate D-glyceraldehyde-3-phosphate-lyase, EC 4.1.2.13
   D-fructose-1-phosphate <=> D-Glyceraldehyde + Glycerone-phosphate  (cytosol)
   Genes: air:NCTC12972_01081 or air:NCTC12972_01672

5. D-Mannose 6-phosphate 1,6-phosphomutase, EC 5.4.2.8
   D-Mannose1-phosphate <=> D-mannose-6-phosphate  (cytosol)
   Genes: air:NCTC12972_01240 or air:NCTC12972_00352 or air:NCTC12972_01066

6. D-mannose-6-phosphate aldose-ketose-isomerase, EC 5.3.1.8
   D-mannose-6-phosphate <=> 6-O-phosphonato-beta-D-fructofuranose  (cytosol)
   Genes: air:NCTC12972_00211

7. Diphosphate:Beta-D-Fructose-6-Phosphate 1-Phosphotransferase, EC 2.7.1.90
   PPi + 6-O-phosphonato-beta-D-fructofuranose <=> 1,6-di-O-phosphonato-beta-D-fructofuranose + Phosphate + H+  (cytosol)
   Genes: air:NCTC12972_00842 or air:NCTC12972_00975

8. ATP:D-fructose 6-phosphotransferase, EC 2.7.1.1, 2.7.1.4
   D-Fructose + ATP <=> ADP + H+ + 6-O-phosphonato-beta-D-fructofuranose  (cytosol)
   Genes: air:NCTC12972_00063

9. Protein-N(pai)-phosphohistidine:sugar N(pai)-phosphotransferase, EC 2.7.1.69
   D-Mannitol + Protein N-pros-phosphohistidine <=> 1-O-phosphonato-D-mannitol + Protein histidine  (cytosol)
   Genes: dat:HRM2_08670

10. beta-D-Fructan fructohydrolase, EC 3.2.1.80
   Levan + H2O <=> D-Fructose  (cytosol)
   Genes: lpap:LBPC_0342 or marf:CJ739_2575

11. Mannose-1-Phosphate Guanylyltransferase, EC 2.7.7.13
   GTP + D-Mannose1-phosphate => PPi + GDP-mannose  (cytosol)
   Genes: air:NCTC12972_00345

Genes: air:NCTC12972_01225, air:NCTC12972_00842, air:NCTC12972_00975, bhy:BHWA1_02680, air:NCTC12972_01081, air:NCTC12972_01672, air:NCTC12972_01240, air:NCTC12972_00352, air:NCTC12972_01066, dat:HRM2_08670, air:NCTC12972_00063, lpap:LBPC_0342, marf:CJ739_2575, air:NCTC12972_00345, air:NCTC12972_00211